One subsystem of SRR9205693.asm1 (Gibbons-Lab/2021_microbiome_course_data), a genome-scale metabolic model of an organism or community that the file does not name: 6 reactions and 3 genes.
The model file names no subsystems; reactions are grouped by the subsystem or pathway that their identifiers have in BiGG, VMH, KEGG or MetaCyc, so a group may be only a fragment of its pathway.

reaction | equation | compartment | EC | gene rule | PMID
Dihydrofolate:NAD+ oxidoreductase | Folate + H+ + NADH → 7,8-Dihydrofolate + NAD+ | cytosol | 1.5.1.3 | k141_26_133 or k141_26_134 | -
Dihydroneopterin aldolase | Dihydroneopterin → 2 Amino 4 hydroxy 6 hydroxymethyl 7 8 dihydropteridine + Glycolaldehyde | cytosol | - | - | -
Dihydropteroate synthase | 2 Amino 4 hydroxy 6 hydroxymethyl 7 8 dihydropteridine + 4-Aminobenzoate → Dihydropteroate + H2O | cytosol | - | k141_63_204 | -
PABB | Chorismate + Ammonium → 4-amino-4-deoxychorismate + H2O | cytosol | 2.6.1.85 | - | -
5,6,7,8-Tetrahydrofolate:NAD+ oxidoreductase | Folate + 2 H+ + 2 NADH → 2 NAD+ + 5,6,7,8-Tetrahydrofolate | cytosol | 1.5.1.3 | k141_26_133 or k141_26_134 | -
5,6,7,8-Tetrahydrofolate:NADP+ oxidoreductase | Folate + 2 H+ + 2 NADPH → 2 NADP+ + 5,6,7,8-Tetrahydrofolate | cytosol | 1.5.1.3 | k141_26_133 or k141_26_134 | -

Subsystem: Folate biosynthesis